KBase model GCF_000473245.1: Nicotinate and nicotinamide metabolism
Organism: Bacillus infantis NRRL B-14911
12 reactions and 13 genes.
The model file names no subsystems; reactions are grouped by the subsystem or pathway that their identifiers have in BiGG, VMH, KEGG or MetaCyc, so a group may be only a fragment of its pathway.

1. N-Ribosylnicotinamide:orthophosphate ribosyltransferase, EC 2.4.2.1
   Phosphate + N-Ribosylnicotinamide <-> H+ + Nicotinamide + Ribose 1-phosphate  (cytosol)
   Genes: N288_RS14945 and N288_RS22950 and N288_RS16170
   KEGG R02294

2. Nicotinamide amidohydrolase, EC 3.5.1.19, 3.5.1.4
   H2O + Nicotinamide -> NH3 + Niacin  (cytosol)
   Genes: N288_RS11490
   KEGG R01268

3. Nicotinate D-ribonucleoside:orthophosphate ribosyltransferase, EC 2.4.2.1
   Phosphate + Nicotinate D-ribonucleoside <-> H+ + Niacin + Ribose 1-phosphate  (cytosol)
   Genes: N288_RS14945 and N288_RS22950 and N288_RS16170
   KEGG R02295

4. Nicotinate D-ribonucleotide:diphosphate phosphoribosyltransferase, EC 2.4.2.11
   PPi + Nicotinate ribonucleotide <-> PRPP + Niacin  (cytosol)
   Genes: N288_RS11485 and N288_RS18545
   KEGG R01724

5. Nicotinate-nucleotide:pyrophosphate phosphoribosyltransferase (carboxylating), EC 2.4.2.19
   H+ + PRPP + Quinolinate -> CO2 + PPi + Nicotinate ribonucleotide  (cytosol)
   Genes: N288_RS17555
   KEGG R03348

6. ATP:nicotinamide-nucleotide adenylyltransferase, EC 2.7.7.1, 2.7.7.18
   ATP + Nicotinate ribonucleotide <-> PPi + Deamido-NAD  (cytosol)
   Genes: N288_RS17215
   KEGG R03005

7. deamido-NAD+:ammonia ligase (AMP-forming), EC 6.3.1.5, 6.3.5.1
   ATP + NH3 + Deamido-NAD -> NAD + PPi + AMP + 2 H+  (cytosol)
   Genes: N288_RS11480
   KEGG R00189

8. ATP:N-ribosylnicotinamide 5'-phosphotransferase, EC 2.7.1.22
   ATP + N-Ribosylnicotinamide <-> ADP + H+ + Nicotinamide ribonucleotide  (cytosol)
   Genes: N288_RS15460
   KEGG R02324

9. ATP:nicotinamide-nucleotide adenylyltransferase, EC 2.7.7.1, 2.7.7.18
   ATP + Nicotinamide ribonucleotide <-> NAD + PPi  (cytosol)
   Genes: N288_RS15460
   KEGG R00137

10. ATP:NAD+ 2'-phosphotransferase, EC 2.7.1.23
   ATP + NAD <-> NADP + ADP + H+  (cytosol)
   Genes: N288_RS07195
   KEGG R00104

11. L-aspartate:oxygen oxidoreductase, EC 1.4.3.16
   O2 + L-Aspartate -> H2O2 + H+ + Iminoaspartate  (cytosol)
   Genes: N288_RS17560
   KEGG R00481

12. glycerone phosphate:iminosuccinate alkyltransferase (cyclizing), EC 2.5.1.72
   Glycerone-phosphate + Iminoaspartate -> 2 H2O + Phosphate + Quinolinate  (cytosol)
   Genes: N288_RS17550
   KEGG R04292

Genes: N288_RS17550, N288_RS17555, N288_RS11490, N288_RS17215, N288_RS14945, N288_RS22950, N288_RS16170, N288_RS15460, N288_RS11485, N288_RS18545, N288_RS07195, N288_RS17560, N288_RS11480